One subsystem of Escherichia_39 (cgj-tang/MAMBO_MCMC_run), a genome-scale metabolic model of an organism or community that the file does not name: 209 reactions and 319 genes (part 2 of 2).
The model file names no subsystems; reactions are grouped by the subsystem or pathway that their identifiers have in BiGG, VMH, KEGG or MetaCyc, so a group may be only a fragment of its pathway.

103. Octadecanoate transport via proton symport
   H+ [extracellular_0] + ocdca [extracellular_0] ⇌ H+ [cytosol_0] + ocdca [cytosol_0]
   Genes: kb|g.2943.peg.2059

104. L-Glutamine-ABC transport, EC 3.6.3.21, 7.4.2.1
   H2O [cytosol_0] + ATP [cytosol_0] + L-Glutamine [extracellular_0] → ADP [cytosol_0] + Phosphate [cytosol_0] + L-Glutamine [cytosol_0] + H+ [cytosol_0]
   Genes: (kb|g.2943.peg.1677) and unknown gene and (kb|g.2943.peg.4898)

105. Betaine-ABC transport, EC 3.A.1.12.-
   H2O [cytosol_0] + ATP [cytosol_0] + BET [extracellular_0] → ADP [cytosol_0] + Phosphate [cytosol_0] + H+ [cytosol_0] + BET [cytosol_0]
   Genes: (kb|g.2943.peg.3724) or (kb|g.2943.peg.3246)

106. L-Leucine-ABC transport, EC 3.6.3.22
   H2O [cytosol_0] + ATP [cytosol_0] + L-Leucine [extracellular_0] → ADP [cytosol_0] + Phosphate [cytosol_0] + H+ [cytosol_0] + L-Leucine [cytosol_0]
   Genes: (kb|g.2943.peg.5465) or (kb|g.2943.peg.5628) or (kb|g.2943.peg.5366) or (kb|g.2943.peg.5150) or (kb|g.2943.peg.5424) or (kb|g.2943.peg.5741)

107. Hypoxanthine ion-coupled transport
   H+ [extracellular_0] + HYXN [extracellular_0] ⇌ H+ [cytosol_0] + HYXN [cytosol_0]
   Genes: kb|g.2943.peg.5336

108. D-galactose transport in via proton symport
   H+ [extracellular_0] + Galactose [extracellular_0] ⇌ H+ [cytosol_0] + Galactose [cytosol_0]
   Genes: ((kb|g.2943.peg.141) or (kb|g.2943.peg.4883)) or (kb|g.2943.peg.5159)

109. SERt2, EC 2.A.42.-.-
   L-Serine [extracellular_0] + H+ [extracellular_0] ⇌ L-Serine [cytosol_0] + H+ [cytosol_0]
   Genes: (kb|g.2943.peg.652) or ((kb|g.2943.peg.5731) or (kb|g.2943.peg.886) or (kb|g.2943.peg.2543) or (kb|g.2943.peg.3429))

110. Glycolate transport via proton symport
   H+ [extracellular_0] + Glycolate [extracellular_0] ⇌ H+ [cytosol_0] + Glycolate [cytosol_0]
   Genes: (kb|g.2943.peg.1868) or (kb|g.2943.peg.1880)

111. Potassium ABC transporter, EC 3.6.3.10, 3.6.3.12, 7.2.2.d
   H2O [cytosol_0] + ATP [cytosol_0] + K+ [extracellular_0] → ADP [cytosol_0] + Phosphate [cytosol_0] + H+ [cytosol_0] + K+ [cytosol_0]
   Genes: (kb|g.2943.peg.5295) or (kb|g.2943.peg.5686) or (kb|g.2943.peg.5573)

112. Fe(III)dicitrate-ABC transport, EC 3.6.3.34, 7.2.2.r
   H2O [cytosol_0] + ATP [cytosol_0] + Fe(III)dicitrate [extracellular_0] → ADP [cytosol_0] + Phosphate [cytosol_0] + H+ [cytosol_0] + Fe(III)dicitrate [cytosol_0]
   Genes: (kb|g.2943.peg.1574) and (kb|g.2943.peg.1367)

113. Pantothenate sodium symporter
   PAN [extracellular_0] + Na+ [extracellular_0] ⇌ PAN [cytosol_0] + Na+ [cytosol_0]
   Genes: kb|g.2943.peg.1351

114. iron (II) transport via ABC system
   H2O [cytosol_0] + ATP [cytosol_0] + Fe2+ [extracellular_0] → ADP [cytosol_0] + Phosphate [cytosol_0] + H+ [cytosol_0] + Fe2+ [cytosol_0]
   Genes: kb|g.2943.peg.5149

115. 3-phenylpropionate transport via proton symport, reversible
   H+ [extracellular_0] + Phenylpropanoate [extracellular_0] ⇌ H+ [cytosol_0] + Phenylpropanoate [cytosol_0]
   Genes: kb|g.2943.peg.276

116. deoxyguanosine transport in via proton symport
   H+ [extracellular_0] + Deoxyguanosine [extracellular_0] ⇌ H+ [cytosol_0] + Deoxyguanosine [cytosol_0]
   Genes: (kb|g.2943.peg.2622) or (kb|g.2943.peg.4742)

117. Isethionate transport via ABC system
   H2O [cytosol_0] + ATP [cytosol_0] + Isethionate [extracellular_0] → ADP [cytosol_0] + Phosphate [cytosol_0] + H+ [cytosol_0] + Isethionate [cytosol_0]
   Genes: (kb|g.2943.peg.5075) and (kb|g.2943.peg.5313) and (kb|g.2943.peg.5226)

118. 2-oxoglutarate transport in via proton symport, EC 2.A.1.6.-
   2-Oxoglutarate [extracellular_0] + H+ [extracellular_0] ⇌ 2-Oxoglutarate [cytosol_0] + H+ [cytosol_0]
   Genes: (kb|g.2943.peg.1037) or (kb|g.2943.peg.5610)

119. chlorideion transport out via diffusion
   Cl- [extracellular_0] ⇌ Cl- [cytosol_0]
   Genes: kb|g.2943.peg.2971

120. Dipeptide transport via ABC system (gly-glu)
   H2O [cytosol_0] + ATP [cytosol_0] + gly-glu-L [extracellular_0] → ADP [cytosol_0] + Phosphate [cytosol_0] + H+ [cytosol_0] + gly-glu-L [cytosol_0]
   Genes: ((kb|g.2943.peg.2155) or (kb|g.2943.peg.3585) or (kb|g.2943.peg.1623)) or (kb|g.2943.peg.2322) or ((kb|g.2943.peg.4996) or (kb|g.2943.peg.2248)) or (kb|g.2943.peg.2820) or ((kb|g.2943.peg.4975) or (kb|g.2943.peg.2011))

121. manganese transport in via proton symport, EC 2.A.55.-.-
   Mn2+ [extracellular_0] + H+ [extracellular_0] → Mn2+ [cytosol_0] + H+ [cytosol_0]
   Genes: kb|g.2943.peg.2533

122. formate transport in via proton symport
   Formate [extracellular_0] + H+ [extracellular_0] ⇌ Formate [cytosol_0] + H+ [cytosol_0]
   Genes: (kb|g.2943.peg.986) or (kb|g.2943.peg.266)

123. formate dehydrogenase (quinone-8: 2 protons), EC 1.2.2.1
   Formate [cytosol_0] + 3 H+ [cytosol_0] + Ubiquinone-8 [cytosol_0] → CO2 [cytosol_0] + 2 H+ [extracellular_0] + Ubiquinol-8 [cytosol_0]
   Genes: ((kb|g.2943.peg.3232) or (kb|g.2943.peg.3445)) and ((kb|g.2943.peg.604) or (kb|g.2943.peg.452)) and unknown gene and (kb|g.2943.peg.951) and ((kb|g.2943.peg.589) or (kb|g.2943.peg.3447)) and (kb|g.2943.peg.948) and (kb|g.2943.peg.3618)

124. glucuronate transport in via proton symport, EC 2.A.1.14.-
   H+ [extracellular_0] + Glucuronate [extracellular_0] ⇌ H+ [cytosol_0] + Glucuronate [cytosol_0]
   Genes: kb|g.2943.peg.3014

125. Zinc-ABC transport, EC 3.A.1.15.-, 7.2.2.s
   H2O [cytosol_0] + ATP [cytosol_0] + Zn2+ [extracellular_0] → ADP [cytosol_0] + Phosphate [cytosol_0] + Zn2+ [cytosol_0] + H+ [cytosol_0]
   Genes: (kb|g.2943.peg.2717) and (kb|g.2943.peg.2259) and (kb|g.2943.peg.2043)

126. Uridine ion-coupled transport
   H+ [extracellular_0] + Uridine [extracellular_0] ⇌ H+ [cytosol_0] + Uridine [cytosol_0]
   Genes: (kb|g.2943.peg.2622) or (kb|g.2943.peg.4742)

127. uridine transport in via sodium symport
   Uridine [extracellular_0] + Na+ [extracellular_0] ⇌ Uridine [cytosol_0] + Na+ [cytosol_0]
   Genes: kb|g.2943.peg.5028

128. melibiose transport in via symport
   H+ [extracellular_0] + Melibiose [extracellular_0] ⇌ H+ [cytosol_0] + Melibiose [cytosol_0]
   Genes: kb|g.2943.peg.3817

129. phosphate ABC transporter permease protein
   PPi [cytosol_0] + H+ [cytosol_0] → PPi [extracellular_0] + H+ [extracellular_0]
   Genes: (kb|g.2943.peg.1594) or (kb|g.2943.peg.3215)

130. Arsenate transporter
   Arsenate [cytosol_0] → Arsenate [extracellular_0]
   Genes: kb|g.2943.peg.2053

131. Potassium uptake, EC 1.A.1.-.-
   K+ [extracellular_0] ⇌ K+ [cytosol_0]
   Genes: (kb|g.2943.peg.704) or (kb|g.2943.peg.1324) or (kb|g.2943.peg.170)

132. ethanesulfonate transport via ABC system
   H2O [cytosol_0] + ATP [cytosol_0] + ethanesulfonate [extracellular_0] → ADP [cytosol_0] + Phosphate [cytosol_0] + H+ [cytosol_0] + ethanesulfonate [cytosol_0]
   Genes: (kb|g.2943.peg.5075) and (kb|g.2943.peg.5313) and (kb|g.2943.peg.5226)

133. Dipeptide transport via ABC system (gly-gln), EC 3.6.3.23, 3.A.1.5.-
   H2O [cytosol_0] + ATP [cytosol_0] + Gly-Gln [extracellular_0] → ADP [cytosol_0] + Phosphate [cytosol_0] + H+ [cytosol_0] + Gly-Gln [cytosol_0]
   Genes: ((kb|g.2943.peg.2155) or (kb|g.2943.peg.3585) or (kb|g.2943.peg.1623)) or (kb|g.2943.peg.2322) or ((kb|g.2943.peg.4996) or (kb|g.2943.peg.2248)) or (kb|g.2943.peg.2820) or ((kb|g.2943.peg.4975) or (kb|g.2943.peg.2011))

134. Dipeptide transport via ABC system (gly-asn), EC 3.A.1.5.-
   H2O [cytosol_0] + ATP [cytosol_0] + gly-asn-L [extracellular_0] → ADP [cytosol_0] + Phosphate [cytosol_0] + H+ [cytosol_0] + gly-asn-L [cytosol_0]
   Genes: ((kb|g.2943.peg.2155) or (kb|g.2943.peg.3585) or (kb|g.2943.peg.1623)) or (kb|g.2943.peg.2322) or ((kb|g.2943.peg.4996) or (kb|g.2943.peg.2248)) or (kb|g.2943.peg.2820) or ((kb|g.2943.peg.4975) or (kb|g.2943.peg.2011))

135. cadmium transport out via ABC system, EC 3.6.3.3, 3.6.3.46, 3.A.3.-.-
   H2O [cytosol_0] + ATP [cytosol_0] + Cd2+ [cytosol_0] → ADP [cytosol_0] + Phosphate [cytosol_0] + H+ [cytosol_0] + Cd2+ [extracellular_0]
   Genes: (kb|g.2943.peg.1269) or (kb|g.2943.peg.3329)

136. Maltotriose transport via ABC system, EC 3.6.3.18
   H2O [cytosol_0] + ATP [cytosol_0] + Amylotriose [extracellular_0] → ADP [cytosol_0] + Phosphate [cytosol_0] + H+ [cytosol_0] + Amylotriose [cytosol_0]
   Genes: ((kb|g.2943.peg.422) or (kb|g.2943.peg.3239) or (kb|g.2943.peg.229) or (kb|g.2943.peg.3968)) or (((kb|g.2943.peg.580) or (kb|g.2943.peg.2795)) and ((kb|g.2943.peg.2634) or (kb|g.2943.peg.809)) and ((kb|g.2943.peg.498) or (kb|g.2943.peg.2412)) and ((kb|g.2943.peg.978) or (kb|g.2943.peg.2335)))

137. calcium transport in/out via proton antiporter, EC 2.A.19.-.-
   Ca2+ [cytosol_0] + H+ [extracellular_0] ⇌ Ca2+ [extracellular_0] + H+ [cytosol_0]
   Genes: kb|g.2943.peg.3533

138. 2-dehydro-3-deoxy-D-gluconate transport via proton symport, reversible
   H+ [extracellular_0] + 2-keto-3-deoxygluconate [extracellular_0] ⇌ H+ [cytosol_0] + 2-keto-3-deoxygluconate [cytosol_0]
   Genes: kb|g.2943.peg.1820

139. FE3t4
   fe3 [extracellular_0] → fe3 [cytosol_0]
   Genes: (kb|g.2943.peg.5000) and (kb|g.2943.peg.5632)

140. L-methionine S-oxide transport via ABC system
   H2O [cytosol_0] + ATP [cytosol_0] + L-Methionine S-oxide [extracellular_0] → ADP [cytosol_0] + Phosphate [cytosol_0] + H+ [cytosol_0] + L-Methionine S-oxide [cytosol_0]
   Genes: ((kb|g.2943.peg.5717) or (kb|g.2943.peg.3538)) and (kb|g.2943.peg.3386) and unknown gene

141. cysteate transport via ABC system
   H2O [cytosol_0] + ATP [cytosol_0] + L-Cysteate [extracellular_0] → ADP [cytosol_0] + Phosphate [cytosol_0] + H+ [cytosol_0] + L-Cysteate [cytosol_0]
   Genes: (kb|g.2943.peg.5075) and (kb|g.2943.peg.5313) and (kb|g.2943.peg.5226)

142. Mercury (Hg+2) ABC transporter
   H2O [cytosol_0] + ATP [cytosol_0] + Hg2+ [cytosol_0] → ADP [cytosol_0] + Phosphate [cytosol_0] + H+ [cytosol_0] + Hg2+ [extracellular_0]
   Genes: (kb|g.2943.peg.1269) or (kb|g.2943.peg.3329)

143. L-Arginine-ABC transport, EC 3.6.3.21, 3.A.1.3.-
   H2O [cytosol_0] + ATP [cytosol_0] + L-Arginine [extracellular_0] → ADP [cytosol_0] + Phosphate [cytosol_0] + L-Arginine [cytosol_0] + H+ [cytosol_0]
   Genes: (kb|g.2943.peg.3160) or (kb|g.2943.peg.3361) or (kb|g.2943.peg.3054) or (kb|g.2943.peg.3091)

144. Ferrichrome ABC transport
   H2O [cytosol_0] + ATP [cytosol_0] + Ferrichrome [extracellular_0] → ADP [cytosol_0] + Phosphate [cytosol_0] + H+ [cytosol_0] + Ferrichrome [cytosol_0]
   Genes: (kb|g.2943.peg.4310) and (kb|g.2943.peg.4866) and unknown gene and (kb|g.2943.peg.4507)

145. butanesulfonate transport via ABC system
   H2O [cytosol_0] + ATP [cytosol_0] + butanesulfonate [extracellular_0] → ADP [cytosol_0] + Phosphate [cytosol_0] + H+ [cytosol_0] + butanesulfonate [cytosol_0]
   Genes: (kb|g.2943.peg.5075) and (kb|g.2943.peg.5313) and (kb|g.2943.peg.5226)

146. galactarate transport in via proton symport, EC 2.A.3.1.-
   H+ [extracellular_0] + D-Mucic acid [extracellular_0] ⇌ H+ [cytosol_0] + D-Mucic acid [cytosol_0]
   Genes: (kb|g.2943.peg.2623) or (kb|g.2943.peg.2292)

147. galacturonate transport in via proton symport, EC 2.A.1.14.-
   H+ [extracellular_0] + D-Galacturonate [extracellular_0] ⇌ H+ [cytosol_0] + D-Galacturonate [cytosol_0]
   Genes: kb|g.2943.peg.3014

148. L-lactate reversible transport via proton symport
   H+ [extracellular_0] + L-Lactate [extracellular_0] ⇌ H+ [cytosol_0] + L-Lactate [cytosol_0]
   Genes: (kb|g.2943.peg.1784) or (kb|g.2943.peg.1916)

149. Hexadecanoate transport via proton symport
   H+ [extracellular_0] + Palmitate [extracellular_0] ⇌ H+ [cytosol_0] + Palmitate [cytosol_0]
   Genes: kb|g.2943.peg.2059

150. Dipeptide transport via ABC system (ala-gly), EC 3.6.3.23, 3.A.1.5.-
   H2O [cytosol_0] + ATP [cytosol_0] + L-alanylglycine [extracellular_0] → ADP [cytosol_0] + Phosphate [cytosol_0] + H+ [cytosol_0] + L-alanylglycine [cytosol_0]
   Genes: ((kb|g.2943.peg.2155) or (kb|g.2943.peg.3585) or (kb|g.2943.peg.1623)) or (kb|g.2943.peg.2322) or ((kb|g.2943.peg.4996) or (kb|g.2943.peg.2248)) or (kb|g.2943.peg.2820) or ((kb|g.2943.peg.4975) or (kb|g.2943.peg.2011))

151. MOPS transport via ABC system
   H2O [cytosol_0] + ATP [cytosol_0] + MOPS [extracellular_0] → ADP [cytosol_0] + Phosphate [cytosol_0] + H+ [cytosol_0] + MOPS [cytosol_0]
   Genes: (kb|g.2943.peg.5075) and (kb|g.2943.peg.5313) and (kb|g.2943.peg.5226)

152. deoxyuridine transport in via proton symport
   H+ [extracellular_0] + Deoxyuridine [extracellular_0] ⇌ H+ [cytosol_0] + Deoxyuridine [cytosol_0]
   Genes: (kb|g.2943.peg.2622) or (kb|g.2943.peg.4742)

153. D-Galactose ABC transport
   H2O [cytosol_0] + ATP [cytosol_0] + Galactose [extracellular_0] → ADP [cytosol_0] + Phosphate [cytosol_0] + H+ [cytosol_0] + Galactose [cytosol_0]
   Genes: unknown gene and (kb|g.2943.peg.4098) and (kb|g.2943.peg.4490)

154. Cob(1)alamin transport via ABC system, EC 3.6.3.33
   H2O [cytosol_0] + ATP [cytosol_0] + Cbl [extracellular_0] → ADP [cytosol_0] + Phosphate [cytosol_0] + H+ [cytosol_0] + Cbl [cytosol_0]
   Genes: (kb|g.2943.peg.4320) and (kb|g.2943.peg.4935) and (kb|g.2943.peg.4306) and (kb|g.2943.peg.3559)

155. L-tryptophan transport in via proton symport, EC 2.A.3.1.-
   L-Tryptophan [extracellular_0] + H+ [extracellular_0] ⇌ L-Tryptophan [cytosol_0] + H+ [cytosol_0]
   Genes: (kb|g.2943.peg.1580) or (kb|g.2943.peg.2843) or (kb|g.2943.peg.3907)

156. Cyanate transport via proton symport
   H+ [extracellular_0] + Cyanate [extracellular_0] ⇌ H+ [cytosol_0] + Cyanate [cytosol_0]
   Genes: kb|g.2943.peg.3110

157. nitrate transport in via proton symport
   H+ [extracellular_0] + Nitrate [extracellular_0] ⇌ H+ [cytosol_0] + Nitrate [cytosol_0]
   Genes: (kb|g.2943.peg.2831) or (kb|g.2943.peg.3659)

158. Nitrate reductase (Menaquinol-8)
   2 H+ [cytosol_0] + Nitrate [cytosol_0] + Menaquinol 8 [cytosol_0] ⇌ H2O [cytosol_0] + 2 H+ [extracellular_0] + Nitrite [cytosol_0] + Menaquinone 8 [cytosol_0]
   Genes: (((kb|g.2943.peg.5236) or (kb|g.2943.peg.3218) or (kb|g.2943.peg.2910)) and ((kb|g.2943.peg.5348) or (kb|g.2943.peg.2863)) and ((kb|g.2943.peg.5168) or (kb|g.2943.peg.2371)) and ((kb|g.2943.peg.5463) or (kb|g.2943.peg.2721))) or (kb|g.2943.peg.4162) or (kb|g.2943.peg.5481)

159. nitrite transport in via proton symport
   H+ [extracellular_0] + Nitrite [extracellular_0] ⇌ H+ [cytosol_0] + Nitrite [cytosol_0]
   Genes: (kb|g.2943.peg.2831) or (kb|g.2943.peg.3659)

160. Trimethylamine N-oxide reductase (menaquinol 8)
   H+ [extracellular_0] + (CH3)3NO [extracellular_0] + Menaquinol 8 [cytosol_0] ⇌ H2O [extracellular_0] + (CH3)3N [extracellular_0] + Menaquinone 8 [cytosol_0]
   Genes: ((kb|g.2943.peg.5100) or (kb|g.2943.peg.4768) or (kb|g.2943.peg.2875)) or (kb|g.2943.peg.5193) or (kb|g.2943.peg.4129)

161. Trimethylamine N-oxide reductase (demethylmenaquinol 8)
   H+ [extracellular_0] + (CH3)3NO [extracellular_0] + 2-Demethylmenaquinol 8 [cytosol_0] ⇌ H2O [extracellular_0] + (CH3)3N [extracellular_0] + 2-Demethylmenaquinone 8 [cytosol_0]
   Genes: ((kb|g.2943.peg.5100) or (kb|g.2943.peg.4768) or (kb|g.2943.peg.2875)) or (kb|g.2943.peg.5193) or (kb|g.2943.peg.4129)

162. Hydrogenase (Demethylmenaquinone-8: 2 protons), EC 1.18.99.1
   2 H+ [cytosol_0] + H2 [cytosol_0] + 2-Demethylmenaquinone 8 [cytosol_0] → 2 H+ [extracellular_0] + 2-Demethylmenaquinol 8 [cytosol_0]
   Genes: ((kb|g.2943.peg.5709) or (kb|g.2943.peg.1966)) and ((kb|g.2943.peg.5223) or (kb|g.2943.peg.1818))

163. Hydrogenase (menaquinone8: 2 protons), EC 1.18.99.1
   2 H+ [cytosol_0] + H2 [cytosol_0] + Menaquinone 8 [cytosol_0] → 2 H+ [extracellular_0] + Menaquinol 8 [cytosol_0]
   Genes: ((kb|g.2943.peg.5709) or (kb|g.2943.peg.1966)) and ((kb|g.2943.peg.5223) or (kb|g.2943.peg.1818))

164. cytochrome oxidase bd (menaquinol-8: 2 protons)
   0.5 O2 [cytosol_0] + 2 H+ [cytosol_0] + Menaquinol 8 [cytosol_0] → H2O [cytosol_0] + 2 H+ [extracellular_0] + Menaquinone 8 [cytosol_0]
   Genes: ((kb|g.2943.peg.2699) or (kb|g.2943.peg.5326) or (kb|g.2943.peg.5246) or (kb|g.2943.peg.2097)) or (kb|g.2943.peg.169) or (kb|g.2943.peg.461) or ((kb|g.2943.peg.5748) or (kb|g.2943.peg.2670)) or (kb|g.2943.peg.72) or (kb|g.2943.peg.451) or (kb|g.2943.peg.2930)

165. Nitrate reductase (Ubiquinol-8), EC 1.7.99.4
   2 H+ [cytosol_0] + Nitrate [cytosol_0] + Ubiquinol-8 [cytosol_0] → H2O [cytosol_0] + 2 H+ [extracellular_0] + Nitrite [cytosol_0] + Ubiquinone-8 [cytosol_0]
   Genes: (((kb|g.2943.peg.5236) or (kb|g.2943.peg.3218) or (kb|g.2943.peg.2910)) and ((kb|g.2943.peg.5348) or (kb|g.2943.peg.2863)) and ((kb|g.2943.peg.5168) or (kb|g.2943.peg.2371)) and ((kb|g.2943.peg.5463) or (kb|g.2943.peg.2721))) or (kb|g.2943.peg.4162) or ((kb|g.2943.peg.4676) and (kb|g.2943.peg.4034) and (kb|g.2943.peg.4411) and (kb|g.2943.peg.4309))

166. L-idonate transport via proton symport, reversible, EC 3.6.3.-
   H+ [extracellular_0] + L-Idonate [extracellular_0] ⇌ H+ [cytosol_0] + L-Idonate [cytosol_0]
   Genes: kb|g.2943.peg.2445

167. Proton sodium antiport
   H+ [cytosol_0] + Na+ [extracellular_0] ⇌ H+ [extracellular_0] + Na+ [cytosol_0]
   Genes: kb|g.2943.peg.1862

168. Dipeptide transport via ABC system (gly-met), EC 3.6.3.23, 3.A.1.5.-
   H2O [cytosol_0] + ATP [cytosol_0] + Gly-Met [extracellular_0] → ADP [cytosol_0] + Phosphate [cytosol_0] + H+ [cytosol_0] + Gly-Met [cytosol_0]
   Genes: ((kb|g.2943.peg.2155) or (kb|g.2943.peg.3585) or (kb|g.2943.peg.1623)) or (kb|g.2943.peg.2322) or ((kb|g.2943.peg.4996) or (kb|g.2943.peg.2248)) or (kb|g.2943.peg.2820) or ((kb|g.2943.peg.4975) or (kb|g.2943.peg.2011))

169. Uracil ion-coupled transport, EC 2.A.40.-.-
   H+ [extracellular_0] + Uracil [extracellular_0] ⇌ H+ [cytosol_0] + Uracil [cytosol_0]
   Genes: (kb|g.2943.peg.505) or (kb|g.2943.peg.5713)

170. Lactose transport via proton symport
   H+ [extracellular_0] + LACT [extracellular_0] ⇌ H+ [cytosol_0] + LACT [cytosol_0]
   Genes: kb|g.2943.peg.3878

171. D-Xylose-ABC transport
   H2O [cytosol_0] + ATP [cytosol_0] + Xylose [extracellular_0] → ADP [cytosol_0] + Phosphate [cytosol_0] + H+ [cytosol_0] + Xylose [cytosol_0]
   Genes: (kb|g.2943.peg.2078) and (kb|g.2943.peg.2974) and (kb|g.2943.peg.2713)

172. Lead (Pb+2) ABC transporter
   H2O [cytosol_0] + ATP [cytosol_0] + Pb [cytosol_0] → ADP [cytosol_0] + Phosphate [cytosol_0] + H+ [cytosol_0] + Pb [extracellular_0]
   Genes: (kb|g.2943.peg.1269) or (kb|g.2943.peg.3329)

173. ADNt2r
   H+ [extracellular_0] + Adenosine [extracellular_0] ⇌ H+ [cytosol_0] + Adenosine [cytosol_0]
   Genes: (kb|g.2943.peg.2622) or (kb|g.2943.peg.4742)

174. cobalt transport in/out via permease (no H+)
   Co2+ [cytosol_0] ⇌ Co2+ [extracellular_0]
   Genes: kb|g.2943.peg.1645

175. D-alanine transport in via proton symport, EC 2.A.3.1.-
   H+ [extracellular_0] + D-Alanine [extracellular_0] ⇌ H+ [cytosol_0] + D-Alanine [cytosol_0]
   Genes: ((kb|g.2943.peg.652) and unknown gene) or (kb|g.2943.peg.652)

176. Maltose-ABC transport, EC 3.6.3.18, 3.6.3.19, 3.A.1.1.-
   H2O [cytosol_0] + ATP [cytosol_0] + Maltose [extracellular_0] → ADP [cytosol_0] + Phosphate [cytosol_0] + H+ [cytosol_0] + Maltose [cytosol_0]
   Genes: ((kb|g.2943.peg.498) or (kb|g.2943.peg.2412)) or (((kb|g.2943.peg.580) or (kb|g.2943.peg.2795)) and ((kb|g.2943.peg.2634) or (kb|g.2943.peg.809)) and ((kb|g.2943.peg.978) or (kb|g.2943.peg.2335))) or (kb|g.2943.peg.2800) or ((kb|g.2943.peg.422) or (kb|g.2943.peg.3239) or (kb|g.2943.peg.229) or (kb|g.2943.peg.3968))

177. Gly-Phe ABC transporters, EC 3.A.1.5.-
   H2O [cytosol_0] + ATP [cytosol_0] + Gly-Phe [extracellular_0] → ADP [cytosol_0] + Phosphate [cytosol_0] + Gly-Phe [cytosol_0]
   Genes: ((kb|g.2943.peg.2155) or (kb|g.2943.peg.3585) or (kb|g.2943.peg.1623)) or (kb|g.2943.peg.2322) or ((kb|g.2943.peg.4996) or (kb|g.2943.peg.2248)) or (kb|g.2943.peg.2820) or ((kb|g.2943.peg.4975) or (kb|g.2943.peg.2011))

178. Thiamin-ABC transport, EC 7.6.2.p
   H2O [cytosol_0] + ATP [cytosol_0] + Thiamin [extracellular_0] → ADP [cytosol_0] + Phosphate [cytosol_0] + H+ [cytosol_0] + Thiamin [cytosol_0]
   Genes: (kb|g.2943.peg.2225) and (kb|g.2943.peg.2738) and (kb|g.2943.peg.2558)

179. Urea transport via facilitate diffusion
   Urea [extracellular_0] ⇌ Urea [cytosol_0]
   Genes: unknown gene

180. Putrescine-ABC transport, EC 3.6.3.31
   H2O [cytosol_0] + ATP [cytosol_0] + Putrescine [extracellular_0] → ADP [cytosol_0] + Phosphate [cytosol_0] + H+ [cytosol_0] + Putrescine [cytosol_0]
   Genes: (kb|g.2943.peg.3786) and ((kb|g.2943.peg.4446) or (kb|g.2943.peg.3006) or (kb|g.2943.peg.4665) or (kb|g.2943.peg.5405)) and (kb|g.2943.peg.3370) and ((kb|g.2943.peg.3013) or (kb|g.2943.peg.4531)) and ((kb|g.2943.peg.5475) or (kb|g.2943.peg.4442)) and ((kb|g.2943.peg.4780) or (kb|g.2943.peg.3307) or (kb|g.2943.peg.4064)) and (kb|g.2943.peg.3032)

181. Cobalamin uptake in via ABC transport, EC 3.6.3.33
   H2O [cytosol_0] + ATP [cytosol_0] + Vitamin B12r [extracellular_0] → ADP [cytosol_0] + Phosphate [cytosol_0] + H+ [cytosol_0] + Vitamin B12r [cytosol_0]
   Genes: (kb|g.2943.peg.4935) and (kb|g.2943.peg.4306) and (kb|g.2943.peg.3559)

182. Dipeptide transport via ABC system (ala-thr), EC 3.A.1.5.-
   H2O [cytosol_0] + ATP [cytosol_0] + ala-L-Thr-L [extracellular_0] → ADP [cytosol_0] + Phosphate [cytosol_0] + H+ [cytosol_0] + ala-L-Thr-L [cytosol_0]
   Genes: ((kb|g.2943.peg.2155) or (kb|g.2943.peg.3585) or (kb|g.2943.peg.1623)) or (kb|g.2943.peg.2322) or ((kb|g.2943.peg.4996) or (kb|g.2943.peg.2248)) or (kb|g.2943.peg.2820) or ((kb|g.2943.peg.4975) or (kb|g.2943.peg.2011))

183. Tetradecanoate transport via proton symport
   H+ [extracellular_0] + Myristic acid [extracellular_0] ⇌ H+ [cytosol_0] + Myristic acid [cytosol_0]
   Genes: kb|g.2943.peg.2059

184. D-Methionine-ABC transport, EC 7.4.2.j
   H2O [cytosol_0] + ATP [cytosol_0] + D-Methionine [extracellular_0] → ADP [cytosol_0] + Phosphate [cytosol_0] + H+ [cytosol_0] + D-Methionine [cytosol_0]
   Genes: ((kb|g.2943.peg.5717) or (kb|g.2943.peg.3538)) and (kb|g.2943.peg.3386) and unknown gene

185. Dipeptide transport via ABC system (gly-pro-L), EC 3.A.1.5.-
   H2O [cytosol_0] + ATP [cytosol_0] + gly-pro-L [extracellular_0] → ADP [cytosol_0] + Phosphate [cytosol_0] + H+ [cytosol_0] + gly-pro-L [cytosol_0]
   Genes: ((kb|g.2943.peg.2155) or (kb|g.2943.peg.3585) or (kb|g.2943.peg.1623)) or (kb|g.2943.peg.2322) or ((kb|g.2943.peg.4996) or (kb|g.2943.peg.2248)) or (kb|g.2943.peg.2820) or ((kb|g.2943.peg.4975) or (kb|g.2943.peg.2011))

186. allantoin transport in via proton symport
   H+ [extracellular_0] + Allantoin [extracellular_0] ⇌ H+ [cytosol_0] + Allantoin [cytosol_0]
   Genes: kb|g.2943.peg.1117

187. L-Glutamate-ABC transport, EC 3.6.3.21
   H2O [cytosol_0] + ATP [cytosol_0] + L-Glutamate [extracellular_0] → ADP [cytosol_0] + Phosphate [cytosol_0] + L-Glutamate [cytosol_0] + H+ [cytosol_0]
   Genes: (kb|g.2943.peg.5519) and ((kb|g.2943.peg.1116) or (kb|g.2943.peg.5732)) and ((kb|g.2943.peg.5073) or (kb|g.2943.peg.1033)) and ((kb|g.2943.peg.1988) or (kb|g.2943.peg.5620))

188. hydrogenase (ubiquinone-8: 2 protons), EC 1.18.99.1
   2 H+ [cytosol_0] + H2 [cytosol_0] + Ubiquinone-8 [cytosol_0] → 2 H+ [extracellular_0] + Ubiquinol-8 [cytosol_0]
   Genes: (((kb|g.2943.peg.5709) or (kb|g.2943.peg.1966)) and ((kb|g.2943.peg.5223) or (kb|g.2943.peg.1818))) or (((kb|g.2943.peg.2699) or (kb|g.2943.peg.5326) or (kb|g.2943.peg.5246) or (kb|g.2943.peg.2097)) and (kb|g.2943.peg.5132) and (kb|g.2943.peg.3226) and (kb|g.2943.peg.3323) and (kb|g.2943.peg.3323) and (kb|g.2943.peg.3294) and (kb|g.2943.peg.3064) and (kb|g.2943.peg.3323) and (kb|g.2943.peg.3577) and ((kb|g.2943.peg.728) or (kb|g.2943.peg.3405) or (kb|g.2943.peg.841)))

189. TYRt6, EC 2.A.3.1.-
   H+ [extracellular_0] + L-Tyrosine [extracellular_0] ⇌ H+ [cytosol_0] + L-Tyrosine [cytosol_0]
   Genes: (kb|g.2943.peg.1580) or (kb|g.2943.peg.3472)

190. Deoxycytidine ion-coupled transport
   H+ [extracellular_0] + Deoxycytidine [extracellular_0] ⇌ H+ [cytosol_0] + Deoxycytidine [cytosol_0]
   Genes: (kb|g.2943.peg.2622) or (kb|g.2943.peg.4742)

191. Fe3+-ABC transport, EC 3.6.3.30, 7.2.2.e
   H2O [cytosol_0] + ATP [cytosol_0] + fe3 [extracellular_0] → ADP [cytosol_0] + Phosphate [cytosol_0] + H+ [cytosol_0] + fe3 [cytosol_0]
   Genes: unknown gene

192. H2Ot5
   H2O [cytosol_0] → H2O [extracellular_0]
   Genes: unknown gene

193. CO2 transport via diffusion
   CO2 [extracellular_0] ⇌ CO2 [cytosol_0]
   Genes: unknown gene

194. O2 transport via diffusion
   O2 [extracellular_0] ⇌ O2 [cytosol_0]
   Genes: unknown gene

195. Menaquinone transport
   Menaquinone 7 [extracellular_0] → Menaquinone 7 [cytosol_0]
   Genes: unknown gene

196. riboflavin transport in/out via proton symport
   H+ [extracellular_0] + Riboflavin [extracellular_0] → H+ [cytosol_0] + Riboflavin [cytosol_0]
   Genes: unknown gene

197. magnesium transport in/out via permease (no H+), EC 1.A.35.-.-
   Mg [cytosol_0] ⇌ Mg [extracellular_0]
   Genes: kb|g.2943.peg.1645

198. magnesium transport via ABC system, EC 3.6.3.2, 7.2.2.m
   H2O [cytosol_0] + ATP [cytosol_0] + Mg [extracellular_0] → ADP [cytosol_0] + Phosphate [cytosol_0] + H+ [cytosol_0] + Mg [cytosol_0]
   Genes: unknown gene

199. Lysine/Cadaverine antiporter
   L-Lysine [extracellular_0] + H+ [extracellular_0] + Cadaverine [cytosol_0] ⇌ L-Lysine [cytosol_0] + H+ [cytosol_0] + Cadaverine [extracellular_0]
   Genes: kb|g.2943.peg.3093

200. LYSt3r
   L-Lysine [cytosol_0] + H+ [extracellular_0] ⇌ L-Lysine [extracellular_0] + H+ [cytosol_0]
   Genes: kb|g.2943.peg.938

201. L-lysine reversible transport via proton symport
   L-Lysine [extracellular_0] + H+ [extracellular_0] ⇌ L-Lysine [cytosol_0] + H+ [cytosol_0]
   Genes: kb|g.2943.peg.4571

202. L-Lysine-ABC transport, EC 3.6.3.21
   H2O [cytosol_0] + ATP [cytosol_0] + L-Lysine [extracellular_0] → ADP [cytosol_0] + Phosphate [cytosol_0] + L-Lysine [cytosol_0] + H+ [cytosol_0]
   Genes: kb|g.2943.peg.991

203. D-Ribose ABC transport, EC 3.6.3.17
   H2O [cytosol_0] + ATP [cytosol_0] + D-Ribose [extracellular_0] → ADP [cytosol_0] + Phosphate [cytosol_0] + H+ [cytosol_0] + D-Ribose [cytosol_0]
   Genes: (kb|g.2943.peg.3775) and (kb|g.2943.peg.3245) and (kb|g.2943.peg.3896) and (kb|g.2943.peg.3308)

204. D-ribose transport out via ABC system, EC 3.A.1.2.-
   H2O [cytosol_0] + ATP [cytosol_0] + D-Ribose [cytosol_0] → ADP [cytosol_0] + Phosphate [cytosol_0] + H+ [cytosol_0] + D-Ribose [extracellular_0]
   Genes: (kb|g.2943.peg.3775) and (kb|g.2943.peg.3245) and (kb|g.2943.peg.3896) and (kb|g.2943.peg.3308)

205. succinate transporter in/out via proton symport, EC 2.A.56.-.-
   Succinate [extracellular_0] + H+ [extracellular_0] ⇌ Succinate [cytosol_0] + H+ [cytosol_0]
   Genes: ((kb|g.2943.peg.5102) or (kb|g.2943.peg.5633)) or (kb|g.2943.peg.760)

206. Succintate transport via proton symport (3 H)
   Succinate [extracellular_0] + 3 H+ [extracellular_0] ⇌ Succinate [cytosol_0] + 3 H+ [cytosol_0]
   Genes: (kb|g.2943.peg.206) and (kb|g.2943.peg.3802)

207. Citrate transport via succinate antiport
   Succinate [cytosol_0] + Citrate [extracellular_0] ⇌ Succinate [extracellular_0] + Citrate [cytosol_0]
   Genes: (kb|g.2943.peg.3965) or (kb|g.2943.peg.5057)

208. Copper transport via ABC system
   H2O [cytosol_0] + ATP [cytosol_0] + Cu2+ [extracellular_0] → ADP [cytosol_0] + Phosphate [cytosol_0] + Cu2+ [cytosol_0] + H+ [cytosol_0]
   Genes: (kb|g.2943.peg.1269) or (kb|g.2943.peg.3329)

209. Copper export via ATPase, EC 3.6.3.-, 3.6.3.4, 3.A.3.-.-
   H2O [cytosol_0] + ATP [cytosol_0] + Cu2+ [cytosol_0] → ADP [cytosol_0] + Phosphate [cytosol_0] + Cu2+ [extracellular_0] + H+ [cytosol_0]
   Genes: (kb|g.2943.peg.1269) or (kb|g.2943.peg.3329)

Subsystem: Transport